One subsystem of Path2Models BMID000000141519, a genome-scale metabolic model of Escherichia coli O103:H2 (strain 12009 / EHEC): 3 reactions and 4 genes.
The model assigns no subsystems; reactions are grouped by the KEGG pathway of their KEGG reaction, so a group may be only a fragment of its pathway. Arrows are two-way because the pipeline did not curate directions.

- H(+) + beta-D-glucose 6-phosphate(2-) + ADP <-> ATP + D-glucopyranose in the intracellular. ATP:D-glucose 6-phosphotransferase (EC 2.7.1.1, 2.7.1.2), encoded by ECO103_2913.
- 2 H(+) + flavin mononucleotide + NADPH <-> FMNH2 + NADP(+) in the intracellular. FMNH2:NADP+ oxidoreductase (EC 1.5.1.-, 1.5.1.29, 1.5.1.38, 1.5.1.39), encoded by ECO103_0982 or ECO103_4321 or MetaCyc_GJA9_1013_MONOMER.
- 2 H(+) + NADH(2-) + flavin mononucleotide <-> FMNH2 + NAD(+) in the intracellular. FMNH2:NAD+ oxidoreductase (EC 1.5.1.-, 1.5.1.29, 1.5.1.39, 1.5.1.41, 1.5.1.42), encoded by ECO103_4321 or ECO103_0982.

Subsystem: Butirosin and neomycin biosynthesis